KBase model GCF_000016285.1: Folate biosynthesis
Organism: Allorhizobium ampelinum S4
15 reactions and 16 genes.
The model file names no subsystems; reactions are grouped by the subsystem or pathway that their identifiers have in BiGG, VMH, KEGG or MetaCyc, so a group may be only a fragment of its pathway.

reaction | equation | compartment | EC | gene rule | PMID
5,6,7,8-tetrahydrobiopterin:NAD+ oxidoreductase | NADH + H+ + Dihydrobiopterin ⇌ NAD + Tetrahydrobiopterin | cytosol | 1.5.1.34, 1.6.99.7 | AVI_RS04685 | -
5,6,7,8-tetrahydrobiopterin:NADP+ oxidoreductase | NADPH + H+ + Dihydrobiopterin ⇌ NADP + Tetrahydrobiopterin | cytosol | 1.5.1.34 | AVI_RS04685 | -
chorismate:L-glutamine aminotransferase | L-Glutamine + Chorismate ⇌ L-Glutamate + ADC | cytosol | 2.6.1.85 | AVI_RS12845 or AVI_RS12845 or AVI_RS14610 | -
7,8-dihydropteroate:L-glutamate ligase (ADP-forming) | ATP + L-Glutamate + Dihydropteroate → ADP + Phosphate + H+ + Dihydrofolate | cytosol | 6.3.2.12, 6.3.2.17 | AVI_RS00120 | -
Tetrahydrofolate:L-glutamate gamma-ligase (ADP-forming) | ATP + L-Glutamate + Tetrahydrofolate → ADP + Phosphate + H+ + THF-L-glutamate | cytosol | 6.3.2.17 | AVI_RS00120 | -
4-amino-4-deoxychorismate pyruvate-lyase | ADC → Pyruvate + H+ + ABEE | cytosol | 4.1.3.38 | AVI_RS11690 and AVI_RS14615 | -
2-amino-4-hydroxy-6-hydroxymethyl-7,8-dihydropteridine-diphosphate:4-aminobenzoate 2-amino-4-hydroxydihydropteridine-6-methenyltransferase | ABEE + 2-Amino-4-hydroxy-6-hydroxymethyl-7-8-dihydropteridinediphosphate → PPi + H+ + Dihydropteroate | cytosol | 2.5.1.15 | AVI_RS08760 | -
2-amino-4-hydroxy-6-hydroxymethyl-7,8-dihydropteridine:4-aminobenzoate 2-amino-4-hydroxydihydropteridine-6-methenyltransferase | ABEE + 6-hydroxymethyl dihydropterin ⇌ H2O + Dihydropteroate | cytosol | 2.5.1.15 | AVI_RS08760 | -
GTP 8,9-hydrolase | H2O + GTP → Formamidopyrimidine nucleoside triphosphate | cytosol | 3.5.4.16 | AVI_RS08620 | -
formamidopyrimidine nucleoside triphosphate amidohydrolase | H2O + Formamidopyrimidine nucleoside triphosphate ⇌ Formate + H+ + 2,5-Diaminopyrimidine nucleoside triphosphate | cytosol | 3.5.4.16 | AVI_RS08620 | -
2,5-Diaminopyrimidine nucleoside triphosphate mutase | 2,5-Diaminopyrimidine nucleoside triphosphate ⇌ 2,5-Diamino-6-(5'-triphosphoryl-3',4'-trihydroxy-2'-oxopentyl)- amino-4-oxopyrimidine | cytosol | 3.5.4.16 | AVI_RS08620 | -
2-Amino-4-hydroxy-6-(erythro-1,2,3-trihydroxypropyl) dihydropteridine triphosphate hydrolase | 2,5-Diamino-6-(5'-triphosphoryl-3',4'-trihydroxy-2'-oxopentyl)- amino-4-oxopyrimidine → H2O + 7,8-Dihydroneopterin 3'-triphosphate | cytosol | 3.5.4.16 | AVI_RS08620 | -
2-Amino-4-hydroxy-6-(erythro-1,2,3-trihydroxypropyl) dihydropteridine triphosphate phosphohydrolase (alkaline optimum) | 3 H2O + 7,8-Dihydroneopterin 3'-triphosphate → 3 Phosphate + 3 H+ + Dihydroneopterin | cytosol | 3.1.3.1 | AVI_RS00690 and AVI_RS00705 and AVI_RS15260 and AVI_RS02440 and AVI_RS28925 and AVI_RS05975 | -
2-amino-4-hydroxy-6-(D-erythro-1,2,3-trihydroxypropyl)-7,8-dihydropteridine glycolaldehyde-lyase | Dihydroneopterin ⇌ Glycolaldehyde + 6-hydroxymethyl dihydropterin | cytosol | 4.1.2.25 | AVI_RS08765 | -
ATP:2-amino-4-hydroxy-6-hydroxymethyl-7,8-dihydropteridine 6'-pyrophosphotransferase | ATP + 6-hydroxymethyl dihydropterin ⇌ AMP + H+ + 2-Amino-4-hydroxy-6-hydroxymethyl-7-8-dihydropteridinediphosphate | cytosol | 2.7.6.3 | AVI_RS08770 | -

Genes: AVI_RS08760, AVI_RS08765, AVI_RS08620, AVI_RS08770, AVI_RS00690, AVI_RS00705, AVI_RS15260, AVI_RS02440, AVI_RS28925, AVI_RS05975, AVI_RS04685, AVI_RS11690, AVI_RS14615, AVI_RS12845, AVI_RS14610, AVI_RS00120